bigg_universe (cdanielmachado/carveme): Transport, eyespot
Organism: an organism or community that the file does not name
12 reactions.
The model file names no subsystems; reactions are grouped by the subsystem or pathway that their identifiers have in BiGG, VMH, KEGG or MetaCyc, so a group may be only a fragment of its pathway.

1. Acetyl-CoA transport (eyespot)
   Acetyl-CoA [chloroplast] <=> Acetyl-CoA [eyespot]

2. Acetate transport, eyespot
   Acetate [chloroplast] <=> Acetate [eyespot]

3. CoA transport (eyespot)
   Coenzyme A [chloroplast] <=> Coenzyme A [eyespot]

4. Water transport, eyespot
   H2O [chloroplast] <=> H2O [eyespot]

5. Hexadecanoate (n-C16:0) transport, eyespot
   Hexadecanoate (n-C16:0) [chloroplast] <=> Hexadecanoate (n-C16:0) [eyespot]

6. Hydrogen transport, eyespot
   H+ [chloroplast] <=> H+ [eyespot]

7. Nadh transport, eyespot
   Nicotinamide adenine dinucleotide - reduced [chloroplast] <=> Nicotinamide adenine dinucleotide - reduced [eyespot]

8. Nadph transport, eyespot
   Nicotinamide adenine dinucleotide phosphate - reduced [chloroplast] <=> Nicotinamide adenine dinucleotide phosphate - reduced [eyespot]

9. Nadp transport, eyespot
   Nicotinamide adenine dinucleotide phosphate [chloroplast] <=> Nicotinamide adenine dinucleotide phosphate [eyespot]

10. Nad transport, eyespot
   Nicotinamide adenine dinucleotide [chloroplast] <=> Nicotinamide adenine dinucleotide [eyespot]

11. Palmitoyl-CoA transport (eyespot)
   Palmitoyl-CoA (n-C16:0CoA) [chloroplast] <=> Palmitoyl-CoA (n-C16:0CoA) [eyespot]

12. Retinal transport (eyespot)
   All-trans-Retinal [chloroplast] <=> All-trans-Retinal [eyespot]